One subsystem of Path2Models BMID000000140265, a genome-scale metabolic model of Leuconostoc gasicomitatum (strain DSM 15947 / CECT 5767 / JCM 12535 / LMG 18811 / TB1-10): 19 reactions and 43 genes.
The model assigns no subsystems; reactions are grouped by the KEGG pathway of their KEGG reaction, so a group may be only a fragment of its pathway. Arrows are two-way because the pipeline did not curate directions.

1. D-fructose-1,6-bisphosphate D-glyceraldehyde-3-phosphate-lyase (glycerone-phosphate-forming), EC 4.1.2.13
   D-fructofuranose 1,6-bisphosphate(4-) <=> D-glyceraldehyde 3-phosphate + glycerone phosphate  (intracellular)
   Genes: fba [LEGAS_0269] or MetaCyc_GHH1_1258_MONOMER
   KEGG R01068, R01070

2. 3-Phosphoserine:2-oxoglutarate aminotransferase, EC 2.6.1.52
   2-oxoglutarate + O-phospho-L-serine <=> 3-phospho-hydroxypyruvate + L-glutamate  (intracellular)
   Genes: serC [LEGAS_1251] or MetaCyc_GHH1_1865_MONOMER
   KEGG R04173

3. 3-Phospho-D-glycerate:NAD+ 2-oxidoreductase, EC 1.1.1.95
   H(+) + NADH(2-) + 3-phospho-hydroxypyruvate <=> 3-phospho-D-glycerate + NAD(+)  (intracellular)
   Genes: LEGAS_RS00385 [LEGAS_0078] or LEGAS_RS06195 [LEGAS_1250] or LEGAS_RS06770 [LEGAS_1364] or LEGAS_RS07230 [LEGAS_1453] or MetaCyc_GHH1_484_MONOMER or MetaCyc_GHH1_1862_MONOMER or MetaCyc_GHH1_1863_MONOMER or MetaCyc_GHH1_1864_MONOMER
   KEGG R01513

4. 2-Phospho-D-glycerate 2,3-phosphomutase, EC 5.4.2.1, 5.4.2.4
   3-phospho-D-glycerate <=> 2-phospho-D-glycerate  (intracellular)
   Genes: LEGAS_RS00695 [LEGAS_0144] or LEGAS_RS05835 [LEGAS_1177] or LEGAS_RS06540 [LEGAS_1319] or LEGAS_RS07615 [LEGAS_1535] or gpmA [LEGAS_1685] or LEGAS_RS08455 [LEGAS_1692] or MetaCyc_GHH1_1338_MONOMER or MetaCyc_GHH1_1339_MONOMER or MetaCyc_GHH1_1340_MONOMER or MetaCyc_GHH1_1341_MONOMER or MetaCyc_GHH1_1342_MONOMER or MetaCyc_GHH1_1343_MONOMER
   KEGG R01518

5. 2-phospho-D-glycerate hydro-lyase (phosphoenolpyruvate-forming), EC 4.2.1.11
   H2O + phosphoenolpyruvate <=> 2-phospho-D-glycerate  (intracellular)
   Genes: eno [LEGAS_1673] or MetaCyc_GHH1_1231_MONOMER
   KEGG R00658

6. Formate:NAD+ oxidoreductase, EC 1.2.1.2
   formate + NAD(+) <=> NADH(2-) + CO(2)  (intracellular)
   KEGG R00519

7. phosphate:oxaloacetate carboxy-lyase (adding phosphate;phosphoenolpyruvate-forming), EC 4.1.1.31
   H(+) + oxaloacetate + phosphate <=> CO(2) + H2O + phosphoenolpyruvate  (intracellular)
   Genes: ppcA [LEGAS_0492]
   KEGG R00345

8. pyruvate:ferredoxin 2-oxidoreductase (CoA-acetylating), EC 1.2.7.-, 1.2.7.1
   H(+) + CO(2) + reduced ferredoxin + acetyl-CoA(4-) <=> CoA + oxidized ferredoxin + pyruvate  (intracellular)
   Genes: lpdA [LEGAS_1378] or LEGAS_RS06840 [LEGAS_1379] or LEGAS_RS06845 [LEGAS_1380] or LEGAS_RS06850 [LEGAS_1381]
   KEGG R01196

9. ATP:pyruvate,water phosphotransferase, EC 2.7.9.2
   H2O + pyruvate + ATP <=> 2 H(+) + AMP + phosphoenolpyruvate + phosphate  (intracellular)
   Genes: pyk [LEGAS_1102]
   KEGG R00199

10. (S)-malate:NAD+ oxidoreductase, EC 1.1.1.299, 1.1.1.37, 1.1.1.38
   H(+) + NADH(2-) + oxaloacetate <=> NAD(+) + (S)-malate  (intracellular)
   Genes: MetaCyc_GHH1_955_MONOMER
   KEGG R00342

11. acetyl-CoA:phosphate acetyltransferase, EC 2.3.1.8
   CoA + acetyl phosphate(2-) <=> acetyl-CoA(4-) + phosphate  (intracellular)
   Genes: pta [LEGAS_1254] or MetaCyc_GHH1_1679_MONOMER
   KEGG R00230

12. Acetate:CoA ligase (AMP-forming), EC 6.2.1.1
   diphosphate(3-) + AMP + acetyl-CoA(4-) <=> CoA + acetate + ATP  (intracellular)
   Genes: MetaCyc_GHH1_1469_MONOMER
   KEGG R00235

13. ATP:acetate phosphotransferase, EC 2.7.2.1, 2.7.2.15
   acetyl phosphate(2-) + ADP <=> acetate + ATP  (intracellular)
   Genes: LEGAS_RS05385 [LEGAS_1085] or LEGAS_RS07735 [LEGAS_1559] or MetaCyc_GHH1_1028_MONOMER or MetaCyc_GHH1_1029_MONOMER
   KEGG R00315

14. D-Fructose-1,6-bisphosphate 1-phosphohydrolase, EC 3.1.3.11
   H2O + D-fructofuranose 1,6-bisphosphate(4-) <=> beta-D-fructofuranose 6-phosphate(2-) + phosphate  (intracellular)
   KEGG R00762, R04780

15. ATP:D-fructose-6-phosphate 1-phosphotransferase, EC 2.7.1.11
   H(+) + D-fructofuranose 1,6-bisphosphate(4-) + ADP <=> ATP + beta-D-fructofuranose 6-phosphate(2-)  (intracellular)
   Genes: MetaCyc_GHH1_1273_MONOMER
   KEGG R00756, R04779

16. O-phospho-L-serine phosphohydrolase, EC 3.1.3.2, 3.1.3.26, 3.1.3.3, 3.1.3.8
   H2O + O-phospho-L-serine <=> L-serine + phosphate  (intracellular)
   KEGG R00582

17. 5,10-Methylenetetrahydrofolate:glycine hydroxymethyltransferase, EC 2.1.2.1
   (6R)-5,10-methylenetetrahydrofolate + H2O + glycine <=> L-serine + (6S)-5,6,7,8-tetrahydrofolate  (intracellular)
   Genes: glyA [LEGAS_1090] or MetaCyc_GHH1_1326_MONOMER
   KEGG R00945

18. 5,10-methylenetetrahydromethanopterin:glycine hydroxymethyltransferase, EC 2.1.2.-, 2.1.2.1
   H2O + glycine + 5,10-methylenetetrahydromethanopterin(3-) <=> L-serine + 5,6,7,8-tetrahydromethanopterin(3-)  (intracellular)
   Genes: glyA [LEGAS_1090]
   KEGG R09099

19. L-Serine:glyoxylate aminotransferase, EC 2.6.1.45
   L-serine + glyoxylate <=> glycine + 3-hydroxypyruvate  (intracellular)
   Genes: glyA [LEGAS_1090]
   KEGG R00588

Subsystem: Methane metabolism